KBase model GCF_000210915.2: Transport, Inner Membrane
Organism: Halobacteriovorax marinus SJ
7 reactions and 11 genes.
The model file names no subsystems; reactions are grouped by the subsystem or pathway that their identifiers have in BiGG, VMH, KEGG or MetaCyc, so a group may be only a fragment of its pathway.

- H2O [cytosol] + ATP [cytosol] + Cbl [extracellular space] → ADP [cytosol] + Phosphate [cytosol] + H+ [cytosol] + Cbl [cytosol]. Cob(1)alamin transport via ABC system (EC 3.6.3.33), encoded by BMS_RS01440 and BMS_RS03975.
- L-Glutamate [extracellular space] + Na+ [extracellular space] ⇌ L-Glutamate [cytosol] + Na+ [cytosol]. Na+/glutamate symport, encoded by (BMS_RS07135 and BMS_RS17175) or BMS_RS17180.
- H2O [cytosol] + ATP [cytosol] + L-Leucine [extracellular space] → ADP [cytosol] + Phosphate [cytosol] + H+ [cytosol] + L-Leucine [cytosol]. nonpolar-amino-acid-transporting ATPase (EC 3.6.3.22), encoded by BMS_RS07970 or BMS_RS07980 or BMS_RS07975 or BMS_RS07985 or BMS_RS07990.
- Mn2+ [extracellular space] + H+ [extracellular space] → Mn2+ [cytosol] + H+ [cytosol]. manganese transport in via proton symport (EC 2.A.55.-.-), encoded by BMS_RS13135.
- H2O [cytosol] + ATP [cytosol] + L-Isoleucine [extracellular space] → ADP [cytosol] + Phosphate [cytosol] + H+ [cytosol] + L-Isoleucine [cytosol]. nonpolar-amino-acid-transporting ATPase (EC 3.6.3.22), encoded by BMS_RS07970 or BMS_RS07980 or BMS_RS07975 or BMS_RS07985.
- H2O [cytosol] + ATP [cytosol] + L-Valine [extracellular space] → ADP [cytosol] + Phosphate [cytosol] + H+ [cytosol] + L-Valine [cytosol]. nonpolar-amino-acid-transporting ATPase (EC 3.6.3.22), encoded by BMS_RS07970 or BMS_RS07980 or BMS_RS07975 or BMS_RS07985.
- D-Glucose [extracellular space] + Phosphoenolpyruvate [cytosol] → Pyruvate [cytosol] + D-glucose-6-phosphate [cytosol]. D-glucose transport via PEP:Pyr PTS, no gene assigned.

Genes: BMS_RS01440, BMS_RS03975, BMS_RS07135, BMS_RS17175, BMS_RS17180, BMS_RS07970, BMS_RS07980, BMS_RS07975, BMS_RS07985, BMS_RS07990, BMS_RS13135